Thiamine metabolism in Clostridium sp. C105KSO13
Subsystem of 1776045.0 (lanl/friendlyNets), a genome-scale metabolic model of Clostridium sp. C105KSO13. It holds 8 reactions and 7 genes.
The model file names no subsystems; reactions are grouped by the subsystem or pathway that their identifiers have in BiGG, VMH, KEGG or MetaCyc, so a group may be only a fragment of its pathway.

1. ATP:4-amino-5-hydroxymethyl-2-methylpyrimidine 5-phosphotransferase (rxn02484_c0), EC 2.7.1.49
   Toxopyrimidine + ATP => 4-Amino-5-phosphomethyl-2-methylpyrimidine + ADP + H+  (cytosol)
   Genes: WP_089984181.1

2. ATP:4-amino-2-methyl-5-phosphomethylpyrimidine phosphotransferase (rxn03108_c0), EC 2.7.4.7
   ATP + H+ + 4-Amino-5-phosphomethyl-2-methylpyrimidine => ADP + 4-Amino-2-methyl-5-diphosphomethylpyrimidine  (cytosol)
   Genes: WP_089984181.1

3. 2-methyl-4-amino-5-hydroxymethylpyrimidine-diphosphate:4-methyl-5-(2-phosphoethyl)-thiazole 2-methyl-4-aminopyridine-5-methenyltransferase (rxn02305_c0), EC 2.5.1.3
   4-Methyl-5--2-phosphoethyl-thiazole + 4-Amino-2-methyl-5-diphosphomethylpyrimidine => Thiamine phosphate + PPi  (cytosol)
   Genes: WP_089984205.1

4. ATP:thiamin-phosphate phosphotransferase (rxn00438_c0), EC 2.7.4.16
   ATP + H+ + Thiamine phosphate => ADP + TPP  (cytosol)
   Genes: WP_089983452.1

5. thiamine-phosphate diphosphorylase (rxn23042_c0), EC 2.5.1.3
   2-(2-Carboxy-4-methylthiazol-5-yl)ethyl phosphate + 2 H+ + 4-Amino-2-methyl-5-diphosphomethylpyrimidine => CO2 + PPi + Thiamine phosphate  (cytosol)
   Genes: WP_089984205.1

6. ATP:thiamine diphosphotransferase (rxn00440_c0), EC 2.7.6.2
   ATP + Thiamin => TPP + AMP + H+  (cytosol)
   Genes: WP_089984028.1

7. 1-Deoxy-D-xylulose-5-phosphate pyruvate-lyase (carboxylating) (rxn03909_c0), EC 2.2.1.7
   Pyruvate + H+ + Glyceraldehyde3-phosphate => CO2 + 1-deoxy-D-xylulose5-phosphate  (cytosol)
   Genes: WP_089984367.1

8. ATP:4-methyl-5-(2-hydroxyethyl)-thiazole 2-phosphotransferase (rxn03075_c0), EC 2.7.1.50
   4-Methyl-5--2-hydroxyethyl-thiazole + ATP => ADP + H+ + 4-Methyl-5--2-phosphoethyl-thiazole  (cytosol)
   Genes: WP_089982726.1 or WP_089984179.1